Pathway: Starch and sucrose metabolism - Turicibacter sp. KK003
KEGG pathway tuk00500
Organism: Turicibacter sp. KK003 (Prokaryotes > Bacteria > other Bacillota > Turicibacter)
Derived from the reference map by orthology, which does not show that the pathway is active here.
Only part of this genome's gene assignments is listed here.
Class: Metabolism > Carbohydrate metabolism

## Reactions
* Amylose <=> Starch (R02110, EC 2.4.1.18). Catalysed by 1,4-alpha-glucan branching enzyme: glgB (VXM77_09145).
* D-Glucose 1-phosphate => UDP-glucose. UTP + D-Glucose 1-phosphate <=> Diphosphate + UDP-glucose (R00289, EC 2.7.7.9). Catalysed by UTP--glucose-1-phosphate uridylyltransferase: galU (VXM77_01075), galU (VXM77_02705).
* Starch => D-Glucose 1-phosphate. Starch + Orthophosphate <=> Amylose + D-Glucose 1-phosphate (R02111, EC 2.4.1.1). Catalysed by pullulanase: pulA (VXM77_08945).
* D-Glucose 1-phosphate <=> D-Glucose 6-phosphate (R08639, EC 5.4.2.2). Catalysed by phosphoglucomutase: VXM77_09465.
* Cellobiose => D-Glucose. Cellobiose + H2O <=> 2 D-Glucose (R00306, EC 3.2.1.21). Catalysed by beta-glucosidase: VXM77_11080.
* Cellodextrin => Cellobiose + D-Glucose. Cellodextrin + (n-2) H2O <=> (n-2) D-Glucose + Cellobiose (R02887, EC 3.2.1.21). Catalysed by beta-glucosidase: VXM77_11080.
* Starch <=> Dextrin + Maltose (R02112, EC 3.2.1.1). Catalysed by alpha-amylase: VXM77_11815.
* Maltose => D-Glucose. Maltose + H2O <=> 2 D-Glucose (R00028, EC 3.2.1.20). Catalysed by alpha-glucosidase: VXM77_07055.
* Maltodextrin => Maltose. Maltodextrin + H2O <=> Maltose (R11262, EC 3.2.1.1). Catalysed by alpha-amylase: VXM77_11815.
* Sucrose => D-Glucose + D-Fructose. Sucrose + H2O <=> D-Fructose + D-Glucose (R00801, EC 3.2.1.20). Catalysed by alpha-glucosidase: VXM77_07055.
* D-Fructose => D-Fructose 6-phosphate. ATP + D-Fructose <=> ADP + D-Fructose 6-phosphate (R00760, EC 2.7.1.4). Catalysed by fructokinase: VXM77_04135, VXM77_09500.
* beta-D-Glucoside => D-Glucose. beta-D-Glucoside + H2O <=> D-Glucose + ROH (R03527, EC 3.2.1.21). Catalysed by beta-glucosidase: VXM77_11080.

## Modules complete in this genome
* Glycogen biosynthesis, glucose-1P => glycogen/starch (M00854)
